Valine, leucine and isoleucine degradation in Caulobacter vibrioides CB15
Subsystem of KBase model GCF_000006905.1, a genome-scale metabolic model of Caulobacter vibrioides CB15. It holds 18 reactions and 28 genes.
The model file names no subsystems; reactions are grouped by the subsystem or pathway that their identifiers have in BiGG, VMH, KEGG or MetaCyc, so a group may be only a fragment of its pathway.

- ATP + Propionyl-CoA + H2CO3 → ADP + Phosphate + H+ + D-methylmalonyl-CoA in the cytosol. Propanoyl-CoA:carbon-dioxide ligase (ADP-forming) (EC 6.4.1.3), encoded by CC_1975.
- L-methylmalonyl-CoA ⇌ D-methylmalonyl-CoA in the cytosol. Methylmalonyl-CoA epimerase (EC 5.1.99.1), encoded by CC_1933.
- NAD + 2-methyl-3-hydroxy-butyryl-CoA ⇌ NADH + H+ + 2-Methylacetoacetyl-CoA in the cytosol. (2S,3S)-3-hydroxy-2-methylbutanoyl-CoA:NAD+ oxidoreductase (EC 1.1.1.178, 1.1.1.35), encoded by CC_1813 and CC_3189 and CC_0076.
- Acetyl-CoA + Propionyl-CoA ⇌ CoA + 2-Methylacetoacetyl-CoA in the cytosol. acetyl-CoA:propanoyl-CoA 2-C-acetyltransferase (EC 2.3.1.16, 2.3.1.9), encoded by CC_0894 and CC_0779 and CC_3462 and CC_0077 and CC_0265.
- HMG-CoA ⇌ H2O + 3-Methylglutaconyl-CoA in the cytosol. (S)-3-Hydroxy-3-methylglutaryl-CoA hydro-lyase (trans-3-methylglutaconyl-CoA-forming) (EC 4.2.1.18), encoded by CC_2169.
- ATP + H2CO3 + Dimethylacryloyl-CoA ⇌ ADP + Phosphate + H+ + 3-Methylglutaconyl-CoA in the cytosol. 3-Methylcrotonoyl-CoA:carbon-dioxide ligase (ADP-forming) (EC 6.4.1.4), encoded by CC_2168 or CC_2170.
- 2-Oxoglutarate + L-Isoleucine ⇌ L-Glutamate + 3MOP in the cytosol. L-Isoleucine:2-oxoglutarate aminotransferase (EC 2.6.1.42), encoded by CC_2929.
- 2-Oxoglutarate + L-Valine ⇌ L-Glutamate + 3-Methyl-2-oxobutanoate in the cytosol. L-Valine:2-oxoglutarate aminotransferase (EC 2.6.1.42, 2.6.1.6), encoded by CC_2929.
- 2-Oxoglutarate + L-Leucine ⇌ L-Glutamate + 4MOP in the cytosol. L-Leucine:2-oxoglutarate aminotransferase (EC 2.6.1.42, 2.6.1.6, 2.6.1.67), encoded by CC_2929.
- H2O + NAD + L-Leucine ⇌ NADH + NH3 + H+ + 4MOP in the cytosol. L-leucine:NAD+ oxidoreductase(deaminating) (EC 1.4.1.9), encoded by CC_2082.
- H2O + NAD + L-Valine ⇌ NADH + NH3 + H+ + 3-Methyl-2-oxobutanoate in the cytosol. L-Valine:NAD+ oxidoreductase(deaminating) (EC 1.4.1.-, 1.4.1.23, 1.4.1.9), encoded by CC_2082.
- H2O + Methacrylyl-CoA ⇌ (S)-3-Hydroxyisobutyryl-CoA in the cytosol. (S)-3-Hydroxyisobutyryl-CoA hydro-lyase (EC 4.2.1.17), encoded by CC_0947 or (CC_1813 and CC_0397 and CC_3189 and CC_1851 and CC_1723 and CC_2401 and CC_2575 and CC_3084).
- H2O + (S)-3-Hydroxyisobutyryl-CoA → CoA + H+ + 3-Hydroxyisobutyrate in the cytosol. (S)-3-Hydroxyisobutyryl-CoA hydrolase (EC 3.1.2.4), encoded by CC_1352.
- 2-methyl-3-hydroxy-butyryl-CoA ⇌ H2O + Tiglyl-CoA in the cytosol. (2S,3S)-3-Hydroxy-2-methylbutanoyl-CoA hydro-liase (EC 4.2.1.17), encoded by (CC_1813 and CC_0397 and CC_3189 and CC_1851 and CC_1723 and CC_2401 and CC_2575 and CC_3084) or CC_0076.
- FADH2 + Tiglyl-CoA → FAD + H+ + 2-Methylbutyryl-CoA in the cytosol. Branched-chain acyl-CoA dehydrogenase (EC 1.3.99.12), encoded by CC_1350.
- FADH2 + Dimethylacryloyl-CoA → FAD + H+ + Isovaleryl-CoA in the cytosol. 3-Methylbutanoyl-CoA:(acceptor) 2,3-oxidoreductase (EC 1.3.8.4, 1.3.99.10, 1.3.99.3), encoded by CC_2172.
- L-Alanine + 3-Oxo-2-methylpropanoate ⇌ Pyruvate + L-3-Amino-isobutyrate in the cytosol. L-Alanine:3-oxopropanoate aminotransferase (EC 2.6.1.18), encoded by CC_3132 and CC_3143.
- L-methylmalonyl-CoA ⇌ Succinyl-CoA in the cytosol. (R)-Methylmalonyl-CoA CoA-carbonylmutase (EC 5.4.99.2), encoded by CC_2374.

Genes: CC_1352, CC_1350, CC_1975, CC_1813, CC_3189, CC_0076, CC_2169, CC_2929, CC_2082, CC_0947, CC_0397, CC_1851, CC_1723, CC_2401, CC_2575, CC_3084, CC_1933, CC_2172, CC_3132, CC_3143, CC_2374, CC_2168, CC_2170, CC_0894, CC_0779, CC_3462, CC_0077, CC_0265